One subsystem of BT (cumbof/muODE), a genome-scale metabolic model of an organism or community that the file does not name: 72 reactions and 18 genes.

- D-Glucose + ATP → H+ + ADP + D-glucose-6-phosphate in the cytosol. ATP:D-glucose 6-phosphotransferase (EC 2.7.1.1, 2.7.1.2), encoded by CP092641_1_348.
- D-glucose-6-phosphate ⇌ D-fructose-6-phosphate in the cytosol. D-glucose-6-phosphate aldose-ketose-isomerase (EC 5.3.1.9), encoded by CP092641_1_1111 or CP092641_1_2006 or CP092641_1_4873.
- D-fructose-6-phosphate + Glyceraldehyde3-phosphate ⇌ D-Xylulose5-phosphate + D-Erythrose4-phosphate in the cytosol. D-Fructose 6-phosphate:D-glyceraldehyde-3-phosphate glycolaldehyde transferase (EC 2.2.1.1), encoded by CP092641_1_3057.
- D-Ribulose5-phosphate ⇌ D-Xylulose5-phosphate in the cytosol. D-Ribulose-5-phosphate 3-epimerase (EC 5.1.3.1), encoded by CP092641_1_1840.
- Glyceraldehyde3-phosphate + Sedoheptulose7-phosphate ⇌ ribose-5-phosphate + D-Xylulose5-phosphate in the cytosol. Sedoheptulose-7-phosphate:D-glyceraldehyde-3-phosphate glycolaldehyde transferase (EC 2.2.1.1), encoded by CP092641_1_3057.
- ribose-5-phosphate ⇌ D-Ribulose5-phosphate in the cytosol. D-ribose-5-phosphate aldose-ketose-isomerase (EC 5.3.1.6), no gene assigned.
- alpha-D-Ribose 5-phosphate ⇌ D-Ribulose5-phosphate in the cytosol. D-ribose-5-phosphate aldose-ketose-isomerase (EC 5.3.1.6), no gene assigned.
- ribose-5-phosphate + Aminofructose 6-phosphate ⇌ Sedoheptulose7-phosphate + Iminoerythrose 4-phosphate in the cytosol. sedoheptulose-7-phosphate:D-glyceraldehyde-3-phosphate glycolaldehydetransferase (EC 2.2.1.1), encoded by CP092641_1_3057.
- Glyceraldehyde3-phosphate + Sedoheptulose7-phosphate ⇌ D-fructose-6-phosphate + D-Erythrose4-phosphate in the cytosol. sedoheptulose-7-phosphate:D-glyceraldehyde-3-phosphate glyceronetransferase (EC 2.2.1.2), encoded by CP092641_1_4396.
- beta-D-Glucose 6-phosphate ⇌ D-fructose-6-phosphate in the cytosol. beta-D-Glucose 6-phosphate ketol-isomerase (EC 5.3.1.9), encoded by CP092641_1_1111 or CP092641_1_2006 or CP092641_1_4873.
- Glyceraldehyde3-phosphate + 6-O-phosphonato-beta-D-fructofuranose ⇌ D-Xylulose5-phosphate + D-Erythrose4-phosphate in the cytosol. beta-D-Fructose 6-phosphate:D-glyceraldehyde-3-phosphate glycolaldehyde transferase (EC 2.2.1.1), encoded by CP092641_1_3057.
- TPP + D-Xylulose5-phosphate ⇌ Glyceraldehyde3-phosphate + 2-(1,2-Dihydroxyethyl)-TPP in the cytosol. D-xylulose-5-phosphate:thiamin diphosphate glycolaldehydetransferase (EC 2.2.1.1), encoded by CP092641_1_3057.
- Phosphate + NAD + Glyceraldehyde3-phosphate ⇌ H+ + NADH + 1,3-Bisphospho-D-glycerate in the cytosol. D-Glyceraldehyde-3-phosphate:NAD+ oxidoreductase(phosphorylating) (EC 1.2.1.12), encoded by CP092641_1_2168.
- ATP + 3-Phosphoglycerate ⇌ ADP + 1,3-Bisphospho-D-glycerate in the cytosol. ATP:3-phospho-D-glycerate 1-phosphotransferase (EC 2.7.2.3), encoded by CP092641_1_4410.
- Glyceraldehyde3-phosphate + Sedoheptulose7-phosphate ⇌ D-Xylulose5-phosphate + alpha-D-Ribose 5-phosphate in the cytosol. Sedoheptulose-7-phosphate:D-glyceraldehyde-3-phosphate glycolaldehyde transferase (EC 2.2.1.1), encoded by CP092641_1_3057.
- Aminofructose 6-phosphate + alpha-D-Ribose 5-phosphate ⇌ Sedoheptulose7-phosphate + Iminoerythrose 4-phosphate in the cytosol. sedoheptulose-7-phosphate:D-glyceraldehyde-3-phosphate glycolaldehydetransferase (EC 2.2.1.1), encoded by CP092641_1_3057.
- TPP + Sedoheptulose7-phosphate ⇌ ribose-5-phosphate + 2-(1,2-Dihydroxyethyl)-TPP in the cytosol. D-Sedoheptulose-7-phosphate:thiamin diphosphate glycolaldehydetransferase (EC 2.2.1.1), encoded by CP092641_1_3057.
- TPP + Sedoheptulose7-phosphate ⇌ 2-(1,2-Dihydroxyethyl)-TPP + alpha-D-Ribose 5-phosphate in the cytosol. D-Sedoheptulose-7-phosphate:thiamin diphosphate glycolaldehydetransferase (EC 2.2.1.1), encoded by CP092641_1_3057.
- D-glucose-6-phosphate ⇌ beta-D-Glucose 6-phosphate in the cytosol. alpha-D-Glucose 6-phosphate ketol-isomerase (EC 5.3.1.9), encoded by CP092641_1_1111 or CP092641_1_2006 or CP092641_1_4873.
- ATP + Acetate ⇌ ADP + Acetylphosphate in the cytosol. ATP:acetate phosphotransferase (EC 2.7.2.1), encoded by CP092641_1_1580 or CP092641_1_3420.
- 2-Phospho-D-glycerate ⇌ H2O + Phosphoenolpyruvate in the cytosol. 2-phospho-D-glycerate hydro-lyase (phosphoenolpyruvate-forming) (EC 4.2.1.11), encoded by CP092641_1_2480.
- H+ + ADP + Phosphoenolpyruvate → Pyruvate + ATP in the cytosol. ATP:pyruvate 2-O-phosphotransferase (EC 2.7.1.40), encoded by CP092641_1_704.
- NAD + L-Lactate ⇌ Pyruvate + H+ + NADH in the cytosol. (S)-Lactate:NAD+ oxidoreductase (EC 1.1.1.27), encoded by CP092641_1_2366.
- H+ + Phosphoenolpyruvate + GDP → Pyruvate + GTP in the cytosol. GTP:pyruvate 2-O-phosphotransferase (EC 2.7.1.40), encoded by CP092641_1_704.
- H+ + Phosphoenolpyruvate + CDP → Pyruvate + CTP in the cytosol. CTP:pyruvate 2-O-phosphotransferase (EC 2.7.1.40), encoded by CP092641_1_704.
- H+ + UDP + Phosphoenolpyruvate → Pyruvate + UTP in the cytosol. UTP:pyruvate 2-O-phosphotransferase (EC 2.7.1.40), encoded by CP092641_1_704.
- H+ + Phosphoenolpyruvate + IDP → Pyruvate + ITP in the cytosol. ITP:pyruvate 2-O-phosphotransferase (EC 2.7.1.40), encoded by CP092641_1_704.
- D-Glucose + ITP → H+ + D-glucose-6-phosphate + IDP in the cytosol. ITP:D-glucose 6-phosphotransferase (EC 2.7.1.1, 2.7.1.2), encoded by CP092641_1_348.
- D-Fructose + ITP → H+ + IDP + D-fructose-6-phosphate in the cytosol. ITP:D-fructose 6-phosphotransferase (EC 2.7.1.1, 2.7.1.2), encoded by CP092641_1_348.
- ITP + D-Mannose → H+ + IDP + D-mannose-6-phosphate in the cytosol. ITP:D-mannose 6-phosphotransferase (EC 2.7.1.1, 2.7.1.2), encoded by CP092641_1_348.
- ITP + GLUM → H+ + IDP + D-Glucosamine phosphate in the cytosol. ITP:D-glucosamine 6-phosphotransferase (EC 2.7.1.1, 2.7.1.2), encoded by CP092641_1_348.
- ITP + D-Hexose → IDP + D-Hexose 6-phosphate in the cytosol. ITP:D-hexose 6-phosphotransferase (EC 2.7.1.1, 2.7.1.2), encoded by CP092641_1_348.
- ITP + Sorbitol → H+ + IDP + Sorbitol 6-phosphate in the cytosol. ITP:D-hexose 6-phosphotransferase (EC 2.7.1.1, 2.7.1.2), encoded by CP092641_1_348.
- ITP + ALPHA-D-GLUCOSE → H+ + IDP + 6-O-phosphonato-alpha-D-glucopyranose in the cytosol. ITP:D-glucose 6-phosphotransferase (EC 2.7.1.1, 2.7.1.2), encoded by CP092641_1_348.
- 6-O-phosphonato-alpha-D-glucopyranose ⇌ 6-O-phosphonato-beta-D-fructofuranose in the cytosol. alpha-D-Glucose 6-phosphate ketol-isomerase (EC 5.3.1.9), encoded by CP092641_1_1111 or CP092641_1_2006 or CP092641_1_4873.
- beta-D-Glucose + ITP → H+ + IDP + beta-D-Glucose 6-phosphate in the cytosol. ITP:D-glucose 6-phosphotransferase (EC 2.7.1.1, 2.7.1.2), encoded by CP092641_1_348.
- D-Fructose + ITP → H+ + IDP + 6-O-phosphonato-beta-D-fructofuranose in the cytosol. ITP:D-fructose 6-phosphotransferase (EC 2.7.1.1, 2.7.1.2), encoded by CP092641_1_348.
- ITP + ALPHA-D-MANNOSE → H+ + IDP + D-mannose-6-phosphate in the cytosol. ITP:D-mannose 6-phosphotransferase (EC 2.7.1.1, 2.7.1.2), encoded by CP092641_1_348.
- ITP + beta-D-Mannose → H+ + IDP + D-mannose-6-phosphate in the cytosol. ITP:D-mannose 6-phosphotransferase (EC 2.7.1.1, 2.7.1.2), encoded by CP092641_1_348.
- ITP + beta-D-Glucosamine → H+ + IDP + D-Glucosamine phosphate in the cytosol. ITP:D-glucosamine 6-phosphotransferase (EC 2.7.1.1, 2.7.1.2), encoded by CP092641_1_348.
- H+ + Phosphoenolpyruvate + dADP → Pyruvate + dATP in the cytosol. dATP:pyruvate 2-O-phosphotransferase (EC 2.7.1.40), encoded by CP092641_1_704.
- D-Glucose + dATP → H+ + D-glucose-6-phosphate + dADP in the cytosol. dATP:D-glucose 6-phosphotransferase (EC 2.7.1.1, 2.7.1.2), encoded by CP092641_1_348.
- D-Fructose + dATP → H+ + D-fructose-6-phosphate + dADP in the cytosol. dATP:D-fructose 6-phosphotransferase (EC 2.7.1.1, 2.7.1.2), encoded by CP092641_1_348.
- dATP + D-Mannose → H+ + dADP + D-mannose-6-phosphate in the cytosol. dATP:D-mannose 6-phosphotransferase (EC 2.7.1.1, 2.7.1.2), encoded by CP092641_1_348.
- dATP + GLUM → H+ + D-Glucosamine phosphate + dADP in the cytosol. dATP:D-glucosamine 6-phosphotransferase (EC 2.7.1.1, 2.7.1.2), encoded by CP092641_1_348.
- dATP + D-Hexose → dADP + D-Hexose 6-phosphate in the cytosol. dATP:D-hexose 6-phosphotransferase (EC 2.7.1.1, 2.7.1.2), encoded by CP092641_1_348.
- dATP + Sorbitol → H+ + dADP + Sorbitol 6-phosphate in the cytosol. dATP:D-hexose 6-phosphotransferase (EC 2.7.1.1, 2.7.1.2), encoded by CP092641_1_348.
- dATP + ALPHA-D-GLUCOSE → H+ + dADP + 6-O-phosphonato-alpha-D-glucopyranose in the cytosol. dATP:D-glucose 6-phosphotransferase (EC 2.7.1.1, 2.7.1.2), encoded by CP092641_1_348.
- beta-D-Glucose + dATP → H+ + dADP + beta-D-Glucose 6-phosphate in the cytosol. dATP:D-glucose 6-phosphotransferase (EC 2.7.1.1, 2.7.1.2), encoded by CP092641_1_348.
- D-Fructose + dATP → H+ + dADP + 6-O-phosphonato-beta-D-fructofuranose in the cytosol. dATP:D-fructose 6-phosphotransferase (EC 2.7.1.1, 2.7.1.2), encoded by CP092641_1_348.
- dATP + ALPHA-D-MANNOSE → H+ + dADP + D-mannose-6-phosphate in the cytosol. dATP:D-mannose 6-phosphotransferase (EC 2.7.1.1, 2.7.1.2), encoded by CP092641_1_348.
- dATP + beta-D-Mannose → H+ + dADP + D-mannose-6-phosphate in the cytosol. dATP:D-mannose 6-phosphotransferase (EC 2.7.1.1, 2.7.1.2), encoded by CP092641_1_348.
- dATP + beta-D-Glucosamine → H+ + D-Glucosamine phosphate + dADP in the cytosol. dATP:D-glucosamine 6-phosphotransferase (EC 2.7.1.1, 2.7.1.2), encoded by CP092641_1_348.
- H+ + Phosphoenolpyruvate + dGDP → Pyruvate + dGTP in the cytosol. dGTP:pyruvate 2-O-phosphotransferase (EC 2.7.1.40), encoded by CP092641_1_704.
- H+ + Phosphoenolpyruvate + NDP → Pyruvate + NTP in the cytosol. NTP:pyruvate O2-phosphotransferase (EC 2.7.1.40), encoded by CP092641_1_704.
- ATP + D-Fructose → H+ + ADP + D-fructose-6-phosphate in the cytosol. ATP:D-fructose 6-phosphotransferase (EC 2.7.1.1, 2.7.1.2), encoded by CP092641_1_348.
- ATP + D-Mannose → H+ + ADP + D-mannose-6-phosphate in the cytosol. ATP:D-mannose 6-phosphotransferase (EC 2.7.1.1, 2.7.1.2), encoded by CP092641_1_348.
- ATP + Propionate ⇌ ADP + Propionyl phosphate in the cytosol. ATP:propanoate phosphotransferase (EC 2.7.2.15, 2.7.2.1), encoded by CP092641_1_1580 or CP092641_1_3420.
- 2-Phospho-D-glycerate ⇌ 3-Phosphoglycerate in the cytosol. 2-Phospho-D-glycerate 2,3-phosphomutase (EC 5.4.2.12), encoded by CP092641_1_1303 or CP092641_1_261 or CP092641_1_3835 or CP092641_1_4398.
- beta-D-Glucose + ATP → H+ + ADP + beta-D-Glucose 6-phosphate in the cytosol. ATP:beta-D-glucose 6-phosphotransferase (EC 2.7.1.1, 2.7.1.2), encoded by CP092641_1_348.
- ATP + GLUM → H+ + ADP + D-Glucosamine phosphate in the cytosol. ATP:D-glucosamine 6-phosphotransferase (EC 2.7.1.1, 2.7.1.2), encoded by CP092641_1_348.
- ATP + D-Hexose → ADP + D-Hexose 6-phosphate in the cytosol. ATP:D-hexose 6-phosphotransferase (EC 2.7.1.1, 2.7.1.2), encoded by CP092641_1_348.
- ATP + Sorbitol → H+ + ADP + Sorbitol 6-phosphate in the cytosol. ATP:D-hexose 6-phosphotransferase (EC 2.7.1.1, 2.7.1.2), encoded by CP092641_1_348.
- NAD + 3-Mercaptolactate ⇌ H+ + NADH + Mercaptopyruvate in the cytosol. 3-Mercaptolactate:NAD+ oxidoreductase (EC 1.1.1.27), encoded by CP092641_1_2366.
- 3-Phospho-D-erythronate ⇌ H2O + Phosphoenol-4-deoxy-3-tetrulosonate in the cytosol. 3-Phospho-D-erythronate hydro-lyase (EC 4.2.1.11), encoded by CP092641_1_2480.
- ATP + D-Fructose → H+ + ADP + 6-O-phosphonato-beta-D-fructofuranose in the cytosol. ATP:D-fructose 6-phosphotransferase (EC 2.7.1.1, 2.7.1.2), encoded by CP092641_1_348.
- ATP + ALPHA-D-MANNOSE → H+ + ADP + D-mannose-6-phosphate in the cytosol. ATP:D-mannose 6-phosphotransferase (EC 2.7.1.1, 2.7.1.2), encoded by CP092641_1_348.
- ATP + beta-D-Mannose → H+ + ADP + D-mannose-6-phosphate in the cytosol. ATP:D-mannose 6-phosphotransferase (EC 2.7.1.1, 2.7.1.2), encoded by CP092641_1_348.
- ATP + ALPHA-D-GLUCOSE → H+ + ADP + 6-O-phosphonato-alpha-D-glucopyranose in the cytosol. ATP:alpha-D-glucose 6-phosphotransferase (EC 2.7.1.1, 2.7.1.2), encoded by CP092641_1_348.
- ATP + beta-D-Glucosamine → H+ + ADP + D-Glucosamine phosphate in the cytosol. ATP:D-glucosamine 6-phosphotransferase (EC 2.7.1.1, 2.7.1.2), encoded by CP092641_1_348.
- ATP + FRUCTOSE → H+ + ADP + 6-O-phosphonato-beta-D-fructofuranose in the cytosol. ATP:D-fructose 6-phosphotransferase (EC 2.7.1.1, 2.7.1.2), encoded by CP092641_1_348.
- L-ribulose-5-phosphate ⇌ L-Xylulose 5-phosphate in the cytosol. Ribulose Phosphate 3 Epimerase (EC 5.1.3.1), encoded by CP092641_1_1840.

Genes: CP092641_1_704, CP092641_1_348, CP092641_1_1580, CP092641_1_3420, CP092641_1_2480, CP092641_1_2366, CP092641_1_1111, CP092641_1_2006, CP092641_1_4873, CP092641_1_2168, CP092641_1_3057, CP092641_1_4410, CP092641_1_1303, CP092641_1_261, CP092641_1_3835, CP092641_1_4398, CP092641_1_1840, CP092641_1_4396

Subsystem: Bifidobacterium shunt